Sutterella_wadsworthensis_2_1_59BFAA_SEED_model (LuisSoares/MMinte): Butanoate metabolism
Organism: Sutterella wadsworthensis
3 reactions and 9 genes.
The model file names no subsystems; reactions are grouped by the subsystem or pathway that their identifiers have in BiGG, VMH, KEGG or MetaCyc, so a group may be only a fragment of its pathway.

- ACTN <-> (S)-Acetoin in the cytosol_0. Acetoin racemase (EC 5.1.2.4), encoded by fig|742823.3.peg.806 or RefSeq.742823.3.ADMG01000019.CDS.43234.43923.fwd.
- NADH + H+ + Butanal <-> NAD + n-Butanol in the cytosol_0. rxn02527 (EC 1.1.1.-), encoded by (fig|742823.3.peg.1082 or fig|742823.3.peg.1914) and unknown gene.
- ATP + CoA + Acetoacetate -> PPi + AMP + H+ + Acetoacetyl-CoA in the cytosol_0. Acetoacetate:CoA ligase (AMP-forming) (EC 6.2.1.16), encoded by (fig|742823.3.peg.66 or fig|742823.3.peg.65 or fig|742823.3.peg.452 or fig|742823.3.peg.609 or fig|742823.3.peg.2254) and unknown gene.